AGORA2 Escherichia coli BCE007 MS 11: Lipopolysaccharide biosynthesis
Organism: Escherichia coli BCE007 MS 11
31 reactions and 32 genes.

- phosphate + Sucrose <=> D-Fructose + D-Glucose 1-phosphate in the cytosol. Glucosyltransferase IV, reversible (EC 2.4.1.-), encoded by WP_000810485.1.
- D-Arabinose 5-phosphate + H2O + Phosphoenolpyruvate <=> 3-Deoxy-D-manno-octulosonate 8-phosphate + phosphate in the cytosol. 3-deoxy-D-manno-octulosonic-acid 8-phosphate synthease, reversible (EC 2.5.1.55), encoded by ECBCE007MS11_RS17680.
- H2O + 3-Deoxy-D-manno-octulosonate 8-phosphate => 3-Deoxy-D-manno-2-octulosonate + phosphate in the cytosol. 3-deoxy-manno-octulosonate-8-phosphatase (EC 3.1.3.45), encoded by WP_000030010.1 or ECBCE007MS11_RS07635.
- CTP + 3-Deoxy-D-manno-2-octulosonate => CMP-3-deoxy-D-manno-octulosonate + Diphosphate in the cytosol. 3-deoxy-manno-octulosonate cytidylyltransferase (EC 2.7.7.38), encoded by (WP_000030750.1 or ECBCE007MS11_RS19200 or ECBCE007MS11_RS08845 or WP_000011603.1) or (ECBCE007MS11_RS23460 or WP_000922437.1).
- CMP-3-deoxy-D-manno-octulosonate + KDO-lipid IV(A) <=> CMP + H+ + KDO(2)-lipid IV(A) in the cytosol. 3-deoxy-D-manno-octulosonic acid transferase (EC 2.4.99.13), no gene assigned.
- Dodecanoyl-ACP (n-C12:0ACP) + KDO(2)-lipid IV(A) => acyl carrier protein + KDO(2)-lipid IV(A) with laurate in the cytosol. Endotoxin Synthesis (lauroyl transferase) (EC 2.3.1.-), encoded by ECBCE007MS11_RS18520 or ECBCE007MS11_RS12395 or ECBCE007MS11_RS14920.
- KDO(2)-lipid IV(A) with laurate + Myristoyl-ACP (n-C14:0ACP) => acyl carrier protein + KDO(2)-lipid (A) in the cytosol. Endotoxin Synthesis (myristoyl transferase) (EC 2.3.1.-), no gene assigned.
- ADP-L-glycero-D-manno-heptose + KDO(2)-lipid (A) => ADP + H+ + heptosyl-kdo2-lipidA in the cytosol. heptosyltransferase I (LPS core synthesis) (EC 2.4.1.-), encoded by ECBCE007MS11_RS05925.
- ADP-L-glycero-D-manno-heptose + heptosyl-kdo2-lipidA => ADP + H+ + heptosyl-heptosyl-kdo2-lipidA in the cytosol. heptosyltransferase II (LPS core synthesis) (EC 2.4.1.-), encoded by ECBCE007MS11_RS05930.
- ATP + heptosyl-heptosyl-kdo2-lipidA => ADP + H+ + phospho-heptosyl-heptosyl-kdo2-lipidA in the cytosol. LPS heptose kinase I (LPS core synthesis) (EC 2.7.1.166), encoded by ECBCE007MS11_RS05890.
- ADP-L-glycero-D-manno-heptose + phospho-heptosyl-heptosyl-kdo2-lipidA => ADP + H+ + heptosyl-phospho-heptosyl-heptosyl-kdo2-lipidA in the cytosol. heptosyltransferase III (LPS core synthesis) (EC 2.4.1.-), encoded by ECBCE007MS11_RS05880.
- ATP + heptosyl-phospho-heptosyl-heptosyl-kdo2-lipidA => ADP + H+ + phospho-heptosyl-phospho-heptosyl-heptosyl-kdo2-lipidA in the cytosol. LPS heptose kinase II (LPS core synthesis) (EC 2.7.1.167), encoded by ECBCE007MS11_RS05905.
- CMP-3-deoxy-D-manno-octulosonate + phospho-heptosyl-phospho-heptosyl-heptosyl-kdo2-lipidA => CMP + H+ + kdo-phospho-heptosyl-phospho-heptosyl-heptosyl-kdo2-lipidA in the cytosol. 3-deoxy-D-manno-octulosonic acid transferase III (LPS core biosynthesis) (EC 2.4.99.12), no gene assigned.
- dTDP-L-rhamnose + kdo-phospho-heptosyl-phospho-heptosyl-heptosyl-kdo2-lipidA => dTDP + H+ + inner core oligosaccharide lipid A (E coli) in the cytosol. rhamnosyltransferase I (LPS core biosynthesis) (EC 2.4.1.-), no gene assigned.
- inner core oligosaccharide lipid A (E coli) + UDPglucose => glucosyl-inner core oligosaccharide lipid A + H+ + UDP in the cytosol. glucosyltransferase I (LPS core synthesis) (EC 2.4.1.-), encoded by ECBCE007MS11_RS05885.
- glucosyl-inner core oligosaccharide lipid A + UDPglucose => galactosyl-glucosyl-inner core oligosaccharide lipid A + H+ + UDP in the cytosol. galactosyltransferase I (LPS core synthesis) (EC 2.4.1.-), no gene assigned.
- galactosyl-glucosyl-inner core oligosaccharide lipid A + UDPglucose => glucosyl-galactosyl-glucosyl-inner core oligosaccharide lipid A + H+ + UDP in the cytosol. glucosyltransferase II (LPS core synthesis) (EC 2.4.1.-), no gene assigned.
- glucosyl-galactosyl-glucosyl-inner core oligosaccharide lipid A + UDPglucose => glucosyl-glucosyl-galactosyl-glucosyl-inner core oligosaccharide lipid A + H+ + UDP in the cytosol. glucosyltransferase III (LPS core synthesis) (EC 2.4.1.-), encoded by ECBCE007MS11_RS05910.
- ADP-L-glycero-D-manno-heptose + glucosyl-glucosyl-galactosyl-glucosyl-inner core oligosaccharide lipid A => ADP + core oligosaccharide lipid A + H+ in the cytosol. heptosyltransferase IV (LPS core synthesis) (EC 2.4.1.56), no gene assigned.
- CMP-3-deoxy-D-manno-octulosonate + 2,3,23-Tetrakis(beta-hydroxymyristoyl)-D-glucosaminyl-1,6-beta-D-glucosamine 1,4-bisphosphate => CMP + H+ + KDO-lipid IV(A) in the cytosol. 3-deoxy-D-manno-octulosonic acid transferase (EC 2.4.99.12), no gene assigned.
- Sedoheptulose 7-phosphate <=> D-Glycero-D-manno-heptose 7-phosphate in the cytosol. sedoheptulose 7-phosphate isomerase (reversible) (EC 5.3.1.-), no gene assigned.
- ATP + D-Glycero-D-manno-heptose 7-phosphate => ADP + D-Glycero-D-manno-heptose 1,7-bisphosphate + H+ in the cytosol. D-glycero-D-manno-heptose 7-phosphate kinase (EC 2.7.1.167, 2.7.7.70), no gene assigned.
- D-Glycero-D-manno-heptose 1,7-bisphosphate + H2O => D-Glycero-D-manno-heptose 1-phosphate + phosphate in the cytosol. D-glycero-D-manno-heptose 1,7-bisphosphate phosphatase (EC 3.1.3.82, 3.1.3.83), encoded by ECBCE007MS11_RS23330 or WP_001299673.1.
- ATP + D-Glycero-D-manno-heptose 1-phosphate + H+ => ADP-D-glycero-D-manno-heptose + Diphosphate in the cytosol. D-glycero-D-manno-hepose 1-phosphate adenyltransferase (EC 2.7.1.167, 2.7.7.70), no gene assigned.
- ADP-D-glycero-D-manno-heptose => ADP-L-glycero-D-manno-heptose in the cytosol. ADP-D-glycero-D-manno-heptose epimerase (EC 5.1.3.20), encoded by ECBCE007MS11_RS05935 or WP_001395338.1.
- dTDP-4-dehydro-6-deoxy-L-mannose(2-) + H+ + NADPH <=> dTDP-L-rhamnose + NADP+ in the cytosol. dTDP-4-dehydrorhamnose reductase, reversible (EC 1.1.1.133), no gene assigned.
- H2O + UDP-3-O-(3-hydroxytetradecanoyl)-N-acetylglucosamine => Acetate + UDP-3-O-(3-hydroxytetradecanoyl)-D-glucosamine in the cytosol. UDP-3-O-acetylglucosamine deacetylase (EC 3.5.1.108), encoded by WP_000595482.1 or ECBCE007MS11_RS23840.
- (R)-3-Hydroxytetradecanoyl-[acyl-carrier protein] + UDP-3-O-(3-hydroxytetradecanoyl)-D-glucosamine => acyl carrier protein + H+ + UDP-2,3-bis(3-hydroxytetradecanoyl)glucosamine in the cytosol. UDP-3-O-(3-hydroxymyristoyl)glucosamine acyltransferase (EC 2.3.1.191), encoded by ECBCE007MS11_RS23440.
- 2,3-Bis(3-hydroxytetradecanoyl)-beta-D-glucosaminyl 1-phosphate + UDP-2,3-bis(3-hydroxytetradecanoyl)glucosamine => H+ + Lipid A Disaccharide + UDP in the cytosol. Lipid A disaccaride synthase (EC 2.4.1.182), encoded by WP_000139680.1 or ECBCE007MS11_RS23425.
- ATP + Lipid A Disaccharide => ADP + H+ + 2,3,23-Tetrakis(beta-hydroxymyristoyl)-D-glucosaminyl-1,6-beta-D-glucosamine 1,4-bisphosphate in the cytosol. Tetraacyldisaccharide 4kinase (EC 2.7.1.130), encoded by WP_000570539.1 or ECBCE007MS11_RS19215.
- H2O + UDP-2,3-bis(3-hydroxytetradecanoyl)glucosamine => 2 H+ + 2,3-Bis(3-hydroxytetradecanoyl)-beta-D-glucosaminyl 1-phosphate + UMP in the cytosol. UDP-sugar hydrolase (EC 3.6.1.45), encoded by ECBCE007MS11_RS21615.

Genes: ECBCE007MS11_RS05935, WP_001395338.1, ECBCE007MS11_RS18520, ECBCE007MS11_RS12395, ECBCE007MS11_RS14920, ECBCE007MS11_RS05885, ECBCE007MS11_RS05910, WP_000810485.1, ECBCE007MS11_RS23330, WP_001299673.1, ECBCE007MS11_RS05890, ECBCE007MS11_RS05905, ECBCE007MS11_RS05925, ECBCE007MS11_RS05930, ECBCE007MS11_RS05880, WP_000030750.1, ECBCE007MS11_RS19200, ECBCE007MS11_RS08845, WP_000011603.1, ECBCE007MS11_RS23460, WP_000922437.1, WP_000030010.1, ECBCE007MS11_RS07635, ECBCE007MS11_RS17680, WP_000139680.1, ECBCE007MS11_RS23425, WP_000570539.1, ECBCE007MS11_RS19215, ECBCE007MS11_RS23440, WP_000595482.1, ECBCE007MS11_RS23840, ECBCE007MS11_RS21615